Corynebacterium glutamicum ATCC 13032 SEED model (ModelSEED/ProjectNotebooks): dTDP-rhamnose synthesis
Organism: Corynebacterium glutamicum ATCC 13032
4 reactions and 3 genes.

reaction | equation | compartment | EC | gene rule | PMID
dTTP:alpha-D-glucose-1-phosphate thymidylyltransferase | Glucose-1-phosphate + TTP <-> PPi + dTDPglucose | cytosol | 2.7.7.24 | peg.373 | -
dTDPglucose 4,6-hydro-lyase | dTDPglucose -> H2O + dTDP-4-oxo-6-deoxy-D-glucose | cytosol | 4.2.1.46 | peg.375 | -
dTDP-4-dehydro-6-deoxy-D-glucose 3,5-epimerase | dTDP-4-oxo-6-deoxy-D-glucose <-> dTDP-4-oxo-L-rhamnose | cytosol | 5.1.3.13 | peg.374 | -
dTDP-6-deoxy-L-mannose:NADP+ 4-oxidoreductase | NADP + dTDP-rhamnose <-> NADPH + H+ + dTDP-4-oxo-L-rhamnose | cytosol | 1.1.1.133 | peg.374 | -

Genes: peg.373, peg.374, peg.375